AGORA2 Escherichia coli PA10: Drug metabolism
Organism: Escherichia coli PA10
184 reactions and 4 genes.

reaction | equation | compartment | EC | gene rule | PMID
1-hydroxy S-ibuprofen beta-glucuronidase | 1-hydroxy S-ibuprofen-glucuronide + H2O => 1-hydroxy S-ibuprofen + D-glucuronate + H+ | cytosol | - | 1005494.3.2157_56.peg or 1005494.3.2158_56.peg | -
1-OH-midazolam-glucuronide beta-glucuronidase | 1-OH-midazolam-glucuronide + H2O => 1-OH-midazolam + D-glucuronate | cytosol | - | 1005494.3.2157_56.peg or 1005494.3.2158_56.peg | -
2-hydroxy-atorvastatin-acyl-glucuronide beta-glucuronidase | 2-hydroxy-atorvastatin-acyl-glucuronide + H2O => 2-hydroxy-atorvastatin-acid / ortho-hydroxy-atorvastatin acid + D-glucuronate + H+ | cytosol | - | 1005494.3.2157_56.peg or 1005494.3.2158_56.peg | -
2-hydroxy-atorvastatin-lactone-glucuronide beta-glucuronidase | 2-hydroxy-atorvastatin-lactone-glucuronide + H2O => 2-hydroxy-atorvastatin-lactone / ortho-hydroxy-atorvastatin lactone + D-glucuronate | cytosol | - | 1005494.3.2157_56.peg or 1005494.3.2158_56.peg | -
2-hydroxy-S-ibuprofen beta-glucuronidase | 2-hydroxy S-ibuprofen-glucuronide + H2O => 2-hydroxy-S-ibuprofen + D-glucuronate + H+ | cytosol | - | 1005494.3.2157_56.peg or 1005494.3.2158_56.peg | -
2-Hydroxy Carbamazepine Glucuronide beta-glucuronidase | 2-Hydroxy Carbamazepine Glucuronide + H2O => 2-Hydroxycarbamazepine + D-glucuronate | cytosol | - | 1005494.3.2157_56.peg or 1005494.3.2158_56.peg | -
2-Hydroxymetronidazole Glucuronide beta-glucuronidase | 2-Hydroxymetronidazole Glucuronide + H2O => 2-Hydroxymetronidazole + D-glucuronate | cytosol | - | 1005494.3.2157_56.peg or 1005494.3.2158_56.peg | -
3-hydroxy S-ibuprofen beta-glucuronidase | 3-hydroxy S-ibuprofen-glucuronide + H2O => 3-hydroxy S-ibuprofen + D-glucuronate + H+ | cytosol | - | 1005494.3.2157_56.peg or 1005494.3.2158_56.peg | -
3-Hydroxy Carbamazepine Glucuronide beta-glucuronidase | 3-Hydroxy Carbamazepine Glucuronide + H2O => 3-Hydroxycarbamazepine + D-glucuronate | cytosol | - | 1005494.3.2157_56.peg or 1005494.3.2158_56.peg | -
3-Hydroxydesloratadine Glucuronide beta-glucuronidase | 3-Hydroxydesloratadine Glucuronide + H2O => 3-Hydroxydesloratadine + D-glucuronate | cytosol | - | 1005494.3.2157_56.peg or 1005494.3.2158_56.peg | -
3-Hydroxy N-Desethylamiodarone Glucuronide (3-Hydroxy_MDEA_Glc) (M15) beta-glucuronidase | 3-Hydroxy N-Desethylamiodarone Glucuronide (3-Hydroxy_MDEA_Glc) (M15) + H2O => 3-Hydroxy N-Desethylamiodarone (3-Hydroxy_MDEA) (M8) + D-glucuronate | cytosol | - | 1005494.3.2157_56.peg or 1005494.3.2158_56.peg | -
3-Hydroxymorphinan O-Glucuronide beta-glucuronidase | 3-Hydroxymorphinan O-Glucuronide + H2O => 3-Hydroxymorphinan + D-glucuronate | cytosol | - | 1005494.3.2157_56.peg or 1005494.3.2158_56.peg | -
4-Dehydroxytempol 1-O-Glucuronide beta-glucuronidase | 4-Dehydroxytempol 1-O-Glucuronide + H2O => 4-Dehydroxytempol + D-glucuronate + H+ | cytosol | - | 1005494.3.2157_56.peg or 1005494.3.2158_56.peg | -
4-OH-midazolam-glucuronide beta-glucuronidase | 4-OH-midazolam-glucuronide + H2O => 4-OH-midazolam + D-glucuronate | cytosol | - | 1005494.3.2157_56.peg or 1005494.3.2158_56.peg | -
4-Hydroxydiclofenac Glucuronide beta-glucuronidase | 4-Hydroxydiclofenac Glucuronide + H2O => 4-Hydroxydiclofenac + D-glucuronate + H+ | cytosol | - | 1005494.3.2157_56.peg or 1005494.3.2158_56.peg | -
4-Hydroxybenzyl Ketoprofen Glucuronide beta-glucuronidase | 4-Hydroxybenzyl Ketoprofen Glucuronide + H2O => 4-Hydroxybenzyl Ketoprofen + D-glucuronate + H+ | cytosol | - | 1005494.3.2157_56.peg or 1005494.3.2158_56.peg | -
4-Hydroxy Levamisole Glucuronide beta-glucuronidase | 4-Hydroxy Levamisole Glucuronide + H2O => 4-Hydroxy Levamisole (M1) + D-glucuronate | cytosol | - | 1005494.3.2157_56.peg or 1005494.3.2158_56.peg | -
4-Hydroxymethamphetamine Glucuronide beta-glucuronidase | 4-Hydroxymethamphetamine Glucuronide + H2O => 4-Hydroxymethamphetamine + D-glucuronate + H+ | cytosol | - | 1005494.3.2157_56.peg or 1005494.3.2158_56.peg | -
4-Hydroxypropranolol Glucuronide beta-glucuronidase | 4-Hydroxypropranolol Glucuronide + H2O => 4-Hydroxypropanolol + D-glucuronate | cytosol | - | 1005494.3.2157_56.peg or 1005494.3.2158_56.peg | -
4-Hydroxy Triazolam Glucuronide beta-glucuronidase | 4-Hydroxy Triazolam Glucuronide + H2O => 4-Hydroxytriazolam + D-glucuronate | cytosol | - | 1005494.3.2157_56.peg or 1005494.3.2158_56.peg | -
4-Hydroxyvoriconazole Glucuronide beta-glucuronidase | 4-Hydroxyvoriconazole Glucuronide + H2O => 4-Hydroxyvoriconazole + D-glucuronate + H+ | cytosol | - | 1005494.3.2157_56.peg or 1005494.3.2158_56.peg | -
5-hydroxy-fluvastatin-glucuronide beta-glucuronidase | 5-hydroxy-fluvastatin-glucuronide + H2O => 5-hydroxy-fluvastatin + D-glucuronate | cytosol | - | 1005494.3.2157_56.peg or 1005494.3.2158_56.peg | -
5-Hydroxy-Sulfapyridine-O-Glucuronide beta-glucuronidase | 5-Hydroxy-Sulfapyridine-O-Glucuronide + H2O => 5-Hydroxy-Sulfapyridine + D-glucuronate + H+ | cytosol | - | 1005494.3.2157_56.peg or 1005494.3.2158_56.peg | -
6-beta-OH-gliclazide-glucuronide beta-glucuronidase | 6-beta-OH-gliclazide-glucuronide + H2O => 6-beta-OH-gliclazide + D-glucuronate | cytosol | - | 1005494.3.2157_56.peg or 1005494.3.2158_56.peg | -
6-hydroxy-fluvastatin-glucuronide beta-glucuronidase | 6-hydroxy-fluvastatin-glucuronide + H2O => 6-hydroxy-fluvastatin + D-glucuronate | cytosol | - | 1005494.3.2157_56.peg or 1005494.3.2158_56.peg | -
7-beta-OH-gliclazide beta-glucuronidase | 7-beta-OH-gliclazide-glucuronide + H2O => 7-beta-OH-gliclazide + D-glucuronate | cytosol | - | 1005494.3.2157_56.peg or 1005494.3.2158_56.peg | -
7-hydroxy-Efavirenz Glucuronide beta-glucuronidase | 7-hydroxy-Efavirenz Glucuronide + H2O => 7-hydroxy-Efavirenz + D-glucuronate + H+ | cytosol | - | 1005494.3.2157_56.peg or 1005494.3.2158_56.peg | -
8 14-Dihydroxyefavirenz Glucuronide beta-glucuronidase | 8,14-Dihydroxyefavirenz Glucuronide + H2O => 8,14-Dihydroxyefavirenz + D-glucuronate + H+ | cytosol | - | 1005494.3.2157_56.peg or 1005494.3.2158_56.peg | -
8-hydroxy-Efavirenz Glucuronide beta-glucuronidase | 8-hydroxy-Efavirenz Glucuronide + H2O => 8-hydroxy-Efavirenz + D-glucuronate + H+ | cytosol | - | 1005494.3.2157_56.peg or 1005494.3.2158_56.peg | -
5-aminosalicylic acid acetylation | 5-Aminosalicylic Acid (Mesalamine) + Acetyl-CoA => N-Acetyl-5-Aminosalicylic Acid + CoA | cytosol | - | 1005494.3.1964_48.peg | -
Acetaminophen glucuronide beta-glucuronidase | Acetaminophen glucuronide + H2O => acetaminophen/ paracetamol + D-glucuronate | cytosol | - | 1005494.3.2157_56.peg or 1005494.3.2158_56.peg | -
Acetaminophen Glucuronide beta-glucuronidase | Acetaminophen Glucuronide + H2O => acetaminophen/ paracetamol + D-glucuronate | cytosol | - | 1005494.3.2157_56.peg or 1005494.3.2158_56.peg | -
Acetyl 4-Aminobenzoylglycine Glucuronide beta-glucuronidase | Acetyl 4-Aminobenzoylglycine Glucuronide + H2O => Acetyl 4-Aminobenzoylglycine + D-glucuronate | cytosol | - | 1005494.3.2157_56.peg or 1005494.3.2158_56.peg | -
Glycerone Phosphate Phosphohydrolase (Fostamatinib), periplasmatic | O2 [periplasm] + R788 (Fostamatinib) [periplasm] => CO2 [periplasm] + H+ [cytosol] + phosphate [cytosol] + R406 [periplasm] | several | - | - | -
4-Hydroxyalprazolam Glucuronide beta-glucuronidase | 4-Hydroxyalprazolam Glucuronide + H2O => 4-Hydroxyalprazolam + D-glucuronate | cytosol | - | 1005494.3.2157_56.peg or 1005494.3.2158_56.peg | -
Alpha-Hydroxyalprazolam Glucuronide beta-glucuronidase | Alpha-Hydroxyalprazolam Glucuronide + H2O => Alpha-Hydroxyalprazolam + D-glucuronate | cytosol | - | 1005494.3.2157_56.peg or 1005494.3.2158_56.peg | -
Desmethylalfentanil Glucuronide (AM14 Glucuronide) beta-glucuronidase | Desmethylalfentanil Glucuronide (AM14 Glucuronide) + H2O => Desmethylalfentanil (AM14) + D-glucuronate + H+ | cytosol | - | 1005494.3.2157_56.peg or 1005494.3.2158_56.peg | -
AM1c-glucuronide (cyclosporine) beta-glucuronidase | AM1c-glucuronide (cyclosporine) + H2O => AM1c (cyclosporine) + D-glucuronate | cytosol | - | 1005494.3.2157_56.peg or 1005494.3.2158_56.peg | -
N-(4-Hydroxyphenyl)Propanamide Glucuronide (AM5 Glucuronide) beta-glucuronidase | N-(4-Hydroxyphenyl)Propanamide Glucuronide (AM5 Glucuronide) + H2O => N-(4-Hydroxyphenyl)Propanamide (AM5) + D-glucuronate + H+ | cytosol | - | 1005494.3.2157_56.peg or 1005494.3.2158_56.peg | -
Desmethylnoralfentanil Glucuronide (AM6 Glucuronide) beta-glucuronidase | Desmethylnoralfentanil Glucuronide (AM6 Glucuronide) + H2O => Desmethylnoralfentanil (AM6) + D-glucuronate + H+ | cytosol | - | 1005494.3.2157_56.peg or 1005494.3.2158_56.peg | -
Carboxylamiodarone Glucuronide (M19) beta-glucuronidase | Carboxylamiodarone Glucuronide (M19) + H2O => Carboxylamiodarone (M12) + D-glucuronate + H+ | cytosol | - | 1005494.3.2157_56.peg or 1005494.3.2158_56.peg | -
Amiodarone Glucuronide (M16) beta-glucuronidase | Amiodarone Glucuronide (M16) + H2O => Amiodarone + D-glucuronate + H+ | cytosol | - | 1005494.3.2157_56.peg or 1005494.3.2158_56.peg | -
Amantadine M6 Glucuronide beta-glucuronidase | Amantadine M6 Glucuronide + H2O => Oxidation Product Of M3 M6 + D-glucuronate | cytosol | - | 1005494.3.2157_56.peg or 1005494.3.2158_56.peg | -
4-Aminobenzoylglycine Glucuronide beta-glucuronidase | 4-Aminobenzoylglycine Glucuronide + H2O => 4-Aminobenzoylglycine + D-glucuronate | cytosol | - | 1005494.3.2157_56.peg or 1005494.3.2158_56.peg | -
atorvastatin-acyl-glucuronide / G2 beta-glucuronidase | atorvastatin-acyl-glucuronide / G2 => atorvastatin-lactone + D-glucuronate | cytosol | - | 1005494.3.2157_56.peg or 1005494.3.2158_56.peg | -
atorvastatin-ether-glucuronide -G1 beta-glucuronidase | atorvastatin-ether-glucuronide -G1 + 2 H2O => atorvastatin-acid + 2 D-glucuronate | cytosol | - | 1005494.3.2157_56.peg or 1005494.3.2158_56.peg | -
atorvastatin-lactone-ether-glucuronide / G3 beta-glucuronidase | atorvastatin-lactone-ether-glucuronide / G3 + H2O => atorvastatin-lactone + D-glucuronate | cytosol | - | 1005494.3.2157_56.peg or 1005494.3.2158_56.peg | -
Bis-(P-Hydroxy-Phenyl)-Pyridyl-2-Methane Glucuronide beta-glucuronidase | Bis-(P-Hydroxy-Phenyl)-Pyridyl-2-Methane Glucuronide + H2O => (Bis-(P-Hydroxyphenyl)-Pyridyl-2-Methane + D-glucuronate + H+ | cytosol | - | 1005494.3.2157_56.peg or 1005494.3.2158_56.peg | -
BILR M10 beta-glucuronidase | BILR M10 + H2O => BILR 355 + D-glucuronate + H+ | cytosol | - | 1005494.3.2157_56.peg or 1005494.3.2158_56.peg | -
BILR M12 beta-glucuronidase | BILR M12 + H2O => BILR M7 + D-glucuronate + H+ | cytosol | - | 1005494.3.2157_56.peg or 1005494.3.2158_56.peg | -
BILR M15 beta-glucuronidase | BILR M15 + H2O => BILR M14 + D-glucuronate + H+ | cytosol | - | 1005494.3.2157_56.peg or 1005494.3.2158_56.peg | -
BILR M16 beta-glucuronidase | BILR M16 + H2O => BILR 355 + D-glucuronate + H+ | cytosol | - | 1005494.3.2157_56.peg or 1005494.3.2158_56.peg | -
Bosentan Glucuronide beta-glucuronidase | Bosentan Glucuronide + H2O => Bosentan + D-glucuronate + H+ | cytosol | - | 1005494.3.2157_56.peg or 1005494.3.2158_56.peg | -
Benzoic Acid Glucuronide beta-glucuronidase | Benzoic Acid Glucuronide + H2O => benzoate + D-glucuronate + H+ | cytosol | - | 1005494.3.2157_56.peg or 1005494.3.2158_56.peg | -
Chloramphenicol Microbiota nitroreduction, periplasmatic | Chloramphenicol [periplasm] + H+ [cytosol] + NADPH [cytosol] <=> H2O [cytosol] + NADP+ [cytosol] + Nitrosochloramphenicol [periplasm] | several | - | - | -
S-carboxy ibuprofen beta-glucuronidase | S-carboxy ibuprofen glucuronide + H2O => S-carboxy ibuprofen + D-glucuronate + H+ | cytosol | - | 1005494.3.2157_56.peg or 1005494.3.2158_56.peg | -
Carbamazepine Glucuronide beta-glucuronidase | Carbamazepine Glucuronide + H2O => Carbamazepine + D-glucuronate | cytosol | - | 1005494.3.2157_56.peg or 1005494.3.2158_56.peg | -
Cytochrome Cbb3 oxidase (Ubiquinol), periplasmatic | 4 H+ [cytosol] + 0.5 O2 [cytosol] + Ubiquinol-8 [cytosol] => H2O [cytosol] + 4 H+ [periplasm] + Ubiquinone-8 [cytosol] | several | - | - | -
CD6168 Glucuronide beta-glucuronidase | CD6168 Glucuronide + H2O => CD6168 + D-glucuronate + 2 H+ | cytosol | - | 1005494.3.2157_56.peg or 1005494.3.2158_56.peg | -
Chloramphenicol 3-Glucuronide beta-glucuronidase | Chloramphenicol 3-Glucuronide + H2O => Chloramphenicol + D-glucuronate | cytosol | - | 1005494.3.2157_56.peg or 1005494.3.2158_56.peg | -
Carboxycelecoxib Glucuronide beta-glucuronidase | Carboxycelecoxib Glucuronide + H2O => Carboxycelecoxib + D-glucuronate + H+ | cytosol | - | 1005494.3.2157_56.peg or 1005494.3.2158_56.peg | -
Celecoxib Glucuronide beta-glucuronidase | Celecoxib Glucuronide + H2O => Celecoxib + D-glucuronate | cytosol | - | 1005494.3.2157_56.peg or 1005494.3.2158_56.peg | -
Clopidogrel Acyl-Beta-D-Glucuronide beta-glucuronidase | Clopidogrel Acyl-Beta-D-Glucuronide + H2O => Clopidogrel Carboxylic Acid + D-glucuronate | cytosol | - | 1005494.3.2157_56.peg or 1005494.3.2158_56.peg | -
cerivastatin-M1-glucuronide beta-glucuronidase | cerivastatin-M1-glucuronide + H2O => cerivastatin-M1 + D-glucuronate | cytosol | - | 1005494.3.2157_56.peg or 1005494.3.2158_56.peg | -
cerivastatin-M23-glucuronide beta-glucuronidase | cerivastatin-M23-glucuronide + H2O => cerivastatin-M23 + D-glucuronate | cytosol | - | 1005494.3.2157_56.peg or 1005494.3.2158_56.peg | -
Clonazepam Microbiota nitroreduction, periplasmatic | Clonazepam [periplasm] + 3 H+ [cytosol] + 3 NADPH [cytosol] <=> 7-Aminoclonazepam [periplasm] + 2 H2O [cytosol] + 3 NADP+ [cytosol] | several | - | - | -
Deaminated Amiodarone Glucuronide (M14) beta-glucuronidase | Deaminated Amiodarone Glucuronide (M14) + H2O => Deaminated Amiodarone (M5) + D-glucuronate | cytosol | - | 1005494.3.2157_56.peg or 1005494.3.2158_56.peg | -
Diclofenac Acyl Glucuronide beta-glucuronidase | Diclofenac Acyl Glucuronide + H2O => Diclofenac + D-glucuronate + H+ | cytosol | - | 1005494.3.2157_56.peg or 1005494.3.2158_56.peg | -
Di-N-Desethylamiodarone Glucuronide Conjugate (DDEA_Glc) beta-glucuronidase | Di-N-Desethylamiodarone Glucuronide Conjugate (DDEA_Glc) + H2O => Di-N-Desethylamiodarone (DDEA) + D-glucuronate | cytosol | - | 1005494.3.2157_56.peg or 1005494.3.2158_56.peg | -
Desmethylastemozole Glucuronide beta-glucuronidase | Desmethylastemozole Glucuronide + H2O => Desmethylastemizole + D-glucuronate | cytosol | - | 1005494.3.2157_56.peg or 1005494.3.2158_56.peg | -
Digoxin 16-Glucuronide beta-glucuronidase | Digoxin 16-Glucuronide + H2O => Digoxin + D-glucuronate + H+ | cytosol | - | 1005494.3.2157_56.peg or 1005494.3.2158_56.peg | -
Deleobuvir Glucuronide beta-glucuronidase | Deleobuvir Glucuronide + H2O => Deleobuvir + D-glucuronate + 2 H+ | cytosol | - | 1005494.3.2157_56.peg or 1005494.3.2158_56.peg | -
Donepezil Metabolite M11 beta-glucuronidase | Donepezil Metabolite M11 + H2O => 6-O-Desmethyldonepezil + D-glucuronate | cytosol | - | 1005494.3.2157_56.peg or 1005494.3.2158_56.peg | -
Donepezil Metabolite M12 beta-glucuronidase | Donepezil Metabolite M12 + H2O => 5-O-Desmethyl Donepezil + D-glucuronate | cytosol | - | 1005494.3.2157_56.peg or 1005494.3.2158_56.peg | -
Donepezil Metabolite M13 beta-glucuronidase | Donepezil Metabolite M13 + H2O => Donepezil Metabolite M9 + D-glucuronate | cytosol | - | 1005494.3.2157_56.peg or 1005494.3.2158_56.peg | -
Donepezil Metabolite M14 beta-glucuronidase | Donepezil Metabolite M14 + H2O => Donepezil Metabolite M9 + D-glucuronate | cytosol | - | 1005494.3.2157_56.peg or 1005494.3.2158_56.peg | -
Etravarine Dihydroxylated Glucuronide beta-glucuronidase | Etravarine Dihydroxylated Glucuronide + H2O => Etravarine Dihydroxylated (M4, M5, M6) + D-glucuronate + H+ | cytosol | - | 1005494.3.2157_56.peg or 1005494.3.2158_56.peg | -
Dihydroxyvoriconazole Glucuronide beta-glucuronidase | Dihydroxyvoriconazole Glucuronide + H2O => Dihydroxyvoriconazole + D-glucuronate + H+ | cytosol | - | 1005494.3.2157_56.peg or 1005494.3.2158_56.peg | -
Dextrorphan O-Glucuronide beta-glucuronidase | Dextrorphan O-Glucuronide + H2O => Dextrorphan + D-glucuronate + H+ | cytosol | - | 1005494.3.2157_56.peg or 1005494.3.2158_56.peg | -
Efavirenz Glucuronide beta-glucuronidase | Efavirenz Glucuronide + H2O => Efavirenz + D-glucuronate + H+ | cytosol | - | 1005494.3.2157_56.peg or 1005494.3.2158_56.peg | -
Eltrombopag Glucuronide (M2) beta-glucuronidase | Eltrombopag Glucuronide (M2) + H2O => Eltrombopag + D-glucuronate + H+ | cytosol | - | 1005494.3.2157_56.peg or 1005494.3.2158_56.peg | -
Eltrombopag M4 (Glucuronide Conjugate) beta-glucuronidase | Eltrombopag M4 (Glucuronide Conjugate) + H2O => D-glucuronate + H+ + Sb_Y (Intermediate Of M4) | cytosol | - | 1005494.3.2157_56.peg or 1005494.3.2158_56.peg | -
Estradiol-17-glucuronide beta-glucuronidase | 17beta-estradiol 3-glucosiduronic acid + H2O => Estradiol c + D-glucuronate + H+ | cytosol | - | 1005494.3.2157_56.peg or 1005494.3.2158_56.peg | -
Estriol-16-glucuronide beta-glucuronidase | 16-Glucuronide-estriol + H2O => Estriol c + D-glucuronate + H+ | cytosol | - | 1005494.3.2157_56.peg or 1005494.3.2158_56.peg | -
Estrone-3-glucuronide beta-glucuronidase | estrone 3-glucosiduronic acid + H2O => Estrone cytosol + D-glucuronate + H+ | cytosol | - | 1005494.3.2157_56.peg or 1005494.3.2158_56.peg | -
Ezetimibe Glucuronide beta-glucuronidase | Ezetimibe Glucuronide + H2O => Ezetimibe + D-glucuronate | cytosol | - | 1005494.3.2157_56.peg or 1005494.3.2158_56.peg | -
Cytosine Deaminase (5-Fluorocytosine) | 5-Fluorocytosine + H2O + H+ => 5-Fluorouracil + Ammonium | cytosol | - | 1005494.3.488.peg | -
Cytosine Deaminase (5-Fluorocytosine), periplasmatic | 5-Fluorocytosine + H2O + H+ => 5-Fluorouracil + Ammonium | periplasm | - | - | -
fluvstatin-glucuronide beta-glucuronidase | fluvstatin-glucuronide + H2O => fluvastatin + D-glucuronate | cytosol | - | 1005494.3.2157_56.peg or 1005494.3.2158_56.peg | -
des-isopropyl-dihydro-fluvastatin-tetranor-glucuronide beta-glucuronidase | des-isopropyl-dihydro-fluvastatin-tetranor-glucuronide + H2O => des-isopropyl-dihydro-fluvastatin-tetranor + D-glucuronate | cytosol | - | 1005494.3.2157_56.peg or 1005494.3.2158_56.peg | -
Galantamine Glucuronide beta-glucuronidase | Galantamine Glucuronide + H2O => D-glucuronate + Galantamine | cytosol | - | 1005494.3.2157_56.peg or 1005494.3.2158_56.peg | -
Gemfibrozil 1-O-Beta-Glucuronide beta-glucuronidase | Gemfibrozil 1-O-Beta-Glucuronide + H2O => D-glucuronate + Gemfibrozil + H+ | cytosol | - | 1005494.3.2157_56.peg or 1005494.3.2158_56.peg | -
M3 Glucuronide beta-glucuronidase | M3 Glucuronide + H2O => D-glucuronate + Gemfibrozil M3 (Benzoic Acid Metabolite) + H+ | cytosol | - | 1005494.3.2157_56.peg or 1005494.3.2158_56.peg | -
M2 Glucuronide beta-glucuronidase | M2 Glucuronide + H2O => D-glucuronate + Gemfibrozil M2 (Benzyl Alcohol Metabolite) + H+ | cytosol | - | 1005494.3.2157_56.peg or 1005494.3.2158_56.peg | -
M1 Glucuronide beta-glucuronidase | M1 Glucuronide + H2O => D-glucuronate + Gemfibrozil M1 (4-Ring Hydroxylated Metabolite) + H+ | cytosol | - | 1005494.3.2157_56.peg or 1005494.3.2158_56.peg | -
glucuronide-thiomethyl-acetaminophen conjugate beta-glucuronidase | glucuronide-thiomethyl-acetaminophen conjugate + H2O => D-glucuronate + thiomethyl-conjugate-acetaminophen | cytosol | - | 1005494.3.2157_56.peg or 1005494.3.2158_56.peg | -
H+/K+ Gastric/Non-Gastric P-ATPase And ABC ATPase, periplasmatic | ATP [cytosol] + H2O [cytosol] + potassium [periplasm] => ADP [cytosol] + H+ [periplasm] + potassium [cytosol] + phosphate [cytosol] | several | 3.6.3.10, 3.6.3.12 | - | -
Hesperetin 3 7-Diglucuronide beta-glucuronidase | H2O + Hesperetin 3,7-Diglucuronide => D-glucuronate + Hesperetin 7-O-Glucuronide (Aglycone Of Hesperidin) | cytosol | - | 1005494.3.2157_56.peg or 1005494.3.2158_56.peg | -
Hesperetin 7-O-Glucuronide (Aglycone Of Hesperidin) beta-glucuronidase | H2O + Hesperetin 7-O-Glucuronide (Aglycone Of Hesperidin) => D-glucuronate + Hesperetin | cytosol | - | 1005494.3.2157_56.peg or 1005494.3.2158_56.peg | -
Hesperetin 3 7-Diglucuronide beta-glucuronidase | H2O + Hesperetin 3,7-Diglucuronide => D-glucuronate + Hesperetin 3-O-Glucuronide (Aglycone Of Hesperidin) | cytosol | - | 1005494.3.2157_56.peg or 1005494.3.2158_56.peg | -
Hesperetin 3-O-Glucuronide (Aglycone Of Hesperidin) beta-glucuronidase | H2O + Hesperetin 3-O-Glucuronide (Aglycone Of Hesperidin) => D-glucuronate + Hesperetin | cytosol | - | 1005494.3.2157_56.peg or 1005494.3.2158_56.peg | -
Hesperetin 3-O-Glucuronide 7-Sulfate beta-glucuronidase | H2O + Hesperetin 3-O-Glucuronide 7-Sulfate => D-glucuronate + H+ + Hesperetin 7-O-Sulfate | cytosol | - | 1005494.3.2157_56.peg or 1005494.3.2158_56.peg | -
Hesperetin 7-O-Glucuronide 3-Sulfate beta-glucuronidase | H2O + Hesperetin 7-O-Glucuronide 3-Sulfate => D-glucuronate + H+ + Hesperetin 3-O-Sulfate | cytosol | - | 1005494.3.2157_56.peg or 1005494.3.2158_56.peg | -
ibuprofen acyl glucuronide beta-glucuronidase | H2O + ibuprofen acyl glucuronide => D-glucuronate + H+ + ibuprofen-S | cytosol | - | 1005494.3.2157_56.peg or 1005494.3.2158_56.peg | -
Indomethacin Glucuronide beta-glucuronidase | H2O + Indomethacin Glucuronide => D-glucuronate + H+ + Indomethacin | cytosol | - | 1005494.3.2157_56.peg or 1005494.3.2158_56.peg | -
Indanyl Glucuronide M1 beta-glucuronidase | H2O + Indanyl Glucuronide M1 => D-glucuronate + H+ + Indinavir | cytosol | - | 1005494.3.2157_56.peg or 1005494.3.2158_56.peg | -
5-aminosalicylic acid acetylation | Acetyl-CoA + Isoniazid <=> N-Acetylisoniazid + CoA | cytosol | - | 1005494.3.1964_48.peg | -
Isosorbide 5-Mononitrate 2-Beta-D-Glucuronide beta-glucuronidase | H2O + Isosorbide 5-Mononitrate 2-Beta-D-Glucuronide => D-glucuronate + Isosorbide 5-Mononitrate | cytosol | - | 1005494.3.2157_56.peg or 1005494.3.2158_56.peg | -
Ketoprofen Glucuronide beta-glucuronidase | H2O + Ketoprofen Glucuronide => D-glucuronate + H+ + Ketoprofen (2-(3-Benzoylphenyl)Propionic Acid) | cytosol | - | 1005494.3.2157_56.peg or 1005494.3.2158_56.peg | -
Losartan-N1-glucuronide beta-glucuronidase | H2O + Losartan-N1-glucuronide => D-glucuronate + H+ + Losartan | cytosol | - | 1005494.3.2157_56.peg or 1005494.3.2158_56.peg | -
Losartan-M4 (glucuronide derivative) beta-glucuronidase | H2O + Losartan-M4 (glucuronide derivative) => D-glucuronate + H+ + Losartan-E3174/ losartan-M6 | cytosol | - | 1005494.3.2157_56.peg or 1005494.3.2158_56.peg | -
Losartan-N2-glucuronide / Losartan-M7 beta-glucuronidase | H2O + Losartan-N2-glucuronide / Losartan-M7 => D-glucuronate + H+ + Losartan | cytosol | - | 1005494.3.2157_56.peg or 1005494.3.2158_56.peg | -
Midazolam-glucuronide beta-glucuronidase | H2O + Midazolam-Glucuronide => D-glucuronate + H+ + Midazolam | cytosol | - | 1005494.3.2157_56.peg or 1005494.3.2158_56.peg | -
Midazolam Glucuronide beta-glucuronidase | H2O + Midazolam Glucuronide => D-glucuronate + Midazolam | cytosol | - | 1005494.3.2157_56.peg or 1005494.3.2158_56.peg | -
Misonidazole Glucuronide beta-glucuronidase | H2O + Misonidazole Glucuronide => D-glucuronate + Misonidazole | cytosol | - | 1005494.3.2157_56.peg or 1005494.3.2158_56.peg | -
Morphine 3-Glucuronide beta-glucuronidase | H2O + Morphine 3-Glucuronide => D-glucuronate + H+ + Morphine | cytosol | - | 1005494.3.2157_56.peg or 1005494.3.2158_56.peg | -
Morphine 6-Glucuronide beta-glucuronidase | H2O + Morphine 6-Glucuronide => D-glucuronate + H+ + Morphine | cytosol | - | 1005494.3.2157_56.peg or 1005494.3.2158_56.peg | -
Metronidazole Beta-D-Glucuronide beta-glucuronidase | H2O + Metronidazole Beta-D-Glucuronide => D-glucuronate + Metronidazole | cytosol | - | 1005494.3.2157_56.peg or 1005494.3.2158_56.peg | -
Nisoldipine (M5) Glucuronide beta-glucuronidase | H2O + Nisoldipine (M5) Glucuronide => D-glucuronate + H+ + Nisoldipine (M5) | cytosol | - | 1005494.3.2157_56.peg or 1005494.3.2158_56.peg | -
Norverapamil Glucuronide beta-glucuronidase | H2O + H+ + Norverapamil Glucuronide => D-glucuronate + Norverapamil | cytosol | - | 1005494.3.2157_56.peg or 1005494.3.2158_56.peg | -
beta-glucuronidase reaction product export Norverapamil, periplasmatic | Norverapamil [cytosol] => Norverapamil [periplasm] | several | - | - | -
Nitrazepam Microbiota nitroreduction, periplasmatic | 3 H+ [periplasm] + 3 NADPH [cytosol] + Nitrazepam, Benzalin, Neozepam [periplasm] <=> 7-Amino Nitrozepam [periplasm] + 2 H2O [periplasm] + 3 NADP+ [cytosol] | several | - | - | -
N-Hydroxylated Phenacetin Glucuronide beta-glucuronidase | N-Hydroxylated Phenacetin Glucuronide + H2O => N-Hydroxylated Phenacetin + D-glucuronate | cytosol | - | 1005494.3.2157_56.peg or 1005494.3.2158_56.peg | -
O-Desmethylepigalantamine Glucuronide beta-glucuronidase | H2O + O-Desmethylepigalantamine Glucuronide => D-glucuronate + O-Desmethylepigalantamine | cytosol | - | 1005494.3.2157_56.peg or 1005494.3.2158_56.peg | -
O-Desmethylgalantamine Glucuronide beta-glucuronidase | H2O + O-Desmethylgalantamine Glucuronide => D-glucuronate + O-Desmethylgalantamine | cytosol | - | 1005494.3.2157_56.peg or 1005494.3.2158_56.peg | -
Etravarine Monohydroxylated Glucuronide (M7) beta-glucuronidase | H2O + Etravarine Monohydroxylated Glucuronide (M7) => D-glucuronate + H+ + Etravarine Monohydroxylated (M1, M2, M3) | cytosol | - | 1005494.3.2157_56.peg or 1005494.3.2158_56.peg | -
Phenobarbital O-Glucuronide beta-glucuronidase | H2O + Phenobarbital O-Glucuronide => D-glucuronate + P-Hydroxyphenobarbital | cytosol | - | 1005494.3.2157_56.peg or 1005494.3.2158_56.peg | -
3-(3-Hydroxyphenyl)Propionate Glucuronide beta-glucuronidase | H2O + 3-(3-Hydroxyphenyl)Propionate Glucuronide => D-glucuronate + p-hydroxyphenylpropionic acid | cytosol | - | 1005494.3.2157_56.peg or 1005494.3.2158_56.peg | -
Phenacetin Glucuronide beta-glucuronidase | H2O + Phenacetin Glucuronide => N-Hydroxylated Phenacetin + D-glucuronate | cytosol | - | 1005494.3.2157_56.peg or 1005494.3.2158_56.peg | -
Probenecid Acyl Beta-D-Glucuronide beta-glucuronidase | H2O + Probenecid Acyl Beta-D-Glucuronide => D-glucuronate + H+ + Probenecid | cytosol | - | 1005494.3.2157_56.peg or 1005494.3.2158_56.peg | -
Prontosil Glucuronide beta-glucuronidase | H2O + Prontosil Glucuronide => D-glucuronate + Prontosil | cytosol | - | 1005494.3.2157_56.peg or 1005494.3.2158_56.peg | -
Propranolol Glucuronide beta-glucuronidase | H2O + Propranolol Glucuronide => D-glucuronate + Propranolol | cytosol | - | 1005494.3.2157_56.peg or 1005494.3.2158_56.peg | -
Paroxetine Mii Glucuronide beta-glucuronidase | H2O + Paroxetine Mii Glucuronide => D-glucuronate + H+ + Paroxetine Mii | cytosol | - | 1005494.3.2157_56.peg or 1005494.3.2158_56.peg | -
Paroxetine Mi Glucuronide beta-glucuronidase | H2O + Paroxetine Mi Glucuronide => D-glucuronate + H+ + Paroxetine Mi | cytosol | - | 1005494.3.2157_56.peg or 1005494.3.2158_56.peg | -
pitavastatin-glucuronide beta-glucuronidase | 2 H2O + pitavastatin-glucuronide => 2 D-glucuronate + 2 H+ + pitavastatin | cytosol | - | 1005494.3.2157_56.peg or 1005494.3.2158_56.peg | -
pravastatin glucuronide beta-glucuronidase | H2O + pravastatin glucuronide => D-glucuronate + pravastatin | cytosol | - | 1005494.3.2157_56.peg or 1005494.3.2158_56.peg | -
Lactam N-Glucuronide Of R406 beta-glucuronidase | H2O + Lactam N-Glucuronide Of R406 => D-glucuronate + H+ + R406 | cytosol | - | 1005494.3.2157_56.peg or 1005494.3.2158_56.peg | -
Glucuronide R529 beta-glucuronidase | H2O + Glucuronide R529 => D-glucuronate + H+ + R529 | cytosol | - | 1005494.3.2157_56.peg or 1005494.3.2158_56.peg | -
Regorafenib-glucuronide beta-glucuronidase | H2O + regorafenib-N-ß-glucuronide => D-glucuronate + H+ + Regorafenib | cytosol | - | 1005494.3.2157_56.peg or 1005494.3.2158_56.peg | -
Repaglinide Acyl-Beta-D-Glucuronide beta-glucuronidase | H2O + Repaglinide Acyl-Beta-D-Glucuronide => D-glucuronate + H+ + Repaglinide | cytosol | - | 1005494.3.2157_56.peg or 1005494.3.2158_56.peg | -
SKF 104557 Carbamyl Glucuronide beta-glucuronidase | H2O + SKF 104557 Carbamyl Glucuronide => CO2 + D-glucuronate + H+ + SKF 104557 (N-Despropyl Ropinirole) | cytosol | - | 1005494.3.2157_56.peg or 1005494.3.2158_56.peg | -
SKF 96990 Glucuronide beta-glucuronidase | H2O + SKF 96990 Glucuronide => D-glucuronate + SKF 96990 | cytosol | - | 1005494.3.2157_56.peg or 1005494.3.2158_56.peg | -
SKF 89124 Glucuronide beta-glucuronidase | H2O + SKF 89124 Glucuronide => D-glucuronate + Hydroxy Ropinirole | cytosol | - | 1005494.3.2157_56.peg or 1005494.3.2158_56.peg | -
rosuvastatin-glucuronide beta-glucuronidase | 2 H2O + rosuvastatin-glucuronide => 2 D-glucuronate + 2 H+ + rosuvastatin | cytosol | - | 1005494.3.2157_56.peg or 1005494.3.2158_56.peg | -
R-6-Hydroxywarfarin Glucuronate beta-glucuronidase | R-6-Hydroxywarfarin Glucuronate + H2O => R-6-Hydroxywarfarin + D-glucuronate + 2 H+ | cytosol | - | 1005494.3.2157_56.peg or 1005494.3.2158_56.peg | -
R-7-Hydroxy Warfarin Glucuronate beta-glucuronidase | R-7-Hydroxy Warfarin Glucuronate + H2O => R-7-Hydroxywarfarin + D-glucuronate + 2 H+ | cytosol | - | 1005494.3.2157_56.peg or 1005494.3.2158_56.peg | -
R-8-Hydroxywarfarin Glucuronate beta-glucuronidase | R-8-Hydroxywarfarin Glucuronate + H2O => R-8-Hydroxywarfarin + D-glucuronate + 2 H+ | cytosol | - | 1005494.3.2157_56.peg or 1005494.3.2158_56.peg | -
SCH 488128 beta-glucuronidase | H2O + SCH 488128 => Ezetimibe + D-glucuronate | cytosol | - | 1005494.3.2157_56.peg or 1005494.3.2158_56.peg | -
SCH 57871 Glucuronide beta-glucuronidase | H2O + SCH 57871 Glucuronide => D-glucuronate + SCH 57871 | cytosol | - | 1005494.3.2157_56.peg or 1005494.3.2158_56.peg | -
Selenate reductase (2-demethylmenaquinone), periplasmatic | 2-Demethylmenaquinol 8 [cytosol] + selenate [periplasm] => 2-Demethylmenaquinone 8 [cytosol] + H2O [periplasm] + selenite [periplasm] | several | - | - | -
Selenate reductase (Menaquinol), periplasmatic | Menaquinol 8 [cytosol] + selenate [periplasm] => H2O [periplasm] + Menaquinone 8 [cytosol] + selenite [periplasm] | several | - | - | -
Nw 1689 Acyl Glucuronide beta-glucuronidase | H2O + Nw 1689 Acyl Glucuronide => D-glucuronate + H+ + Nw 1689 (N-Dealkylated Safinamide) | cytosol | - | 1005494.3.2157_56.peg or 1005494.3.2158_56.peg | -
Sulfathiazole Glucuronide beta-glucuronidase | H2O + Sulfathiazole Glucuronide => D-glucuronate + Sulfathiazole | cytosol | - | 1005494.3.2157_56.peg or 1005494.3.2158_56.peg | -
simvastatin-acyl-glucuronide beta-glucuronidase | H2O + simvastatin-acyl-glucuronide => D-glucuronate + H+ + simvastatin dihydroxy acid form | cytosol | - | 1005494.3.2157_56.peg or 1005494.3.2158_56.peg | -
2-Sulfamoylacetylphenol Glucuronide beta-glucuronidase | H2O + 2-Sulfamoylacetylphenol Glucuronide => D-glucuronate + H+ + 2-Sulfamoylacetylphenol | cytosol | - | 1005494.3.2157_56.peg or 1005494.3.2158_56.peg | -
SN38 glucuronide beta-glucuronidase | H2O + SN38 glucuronide => D-glucuronate + H+ + SN-38 | cytosol | - | 1005494.3.2157_56.peg or 1005494.3.2158_56.peg | -
Sulfinpyrazone Glucuronide beta-glucuronidase | H2O + Sulfinpyrazone Glucuronide => D-glucuronate + Sulfinpyrazone | cytosol | - | 1005494.3.2157_56.peg or 1005494.3.2158_56.peg | -
Sulfinpyrazone Sulfone Glucuronide beta-glucuronidase | H2O + Sulfinpyrazone Sulfone Glucuronide => D-glucuronate + Sulfinpyrazone Sulfone | cytosol | - | 1005494.3.2157_56.peg or 1005494.3.2158_56.peg | -
Sitagliptin M3 (Ether Glucuronide Conjugate Of A Hydroxylated Derivative) beta-glucuronidase | H2O + Sitagliptin M3 (Ether Glucuronide Conjugate Of A Hydroxylated Derivative) => D-glucuronate + Sitagliptin | cytosol | - | 1005494.3.2157_56.peg or 1005494.3.2158_56.peg | -
Sitagliptin M4 (N-Carbomyl Glucuronide Conjugate) beta-glucuronidase | H2O + H+ + Sitagliptin M4 (N-Carbomyl Glucuronide Conjugate) => CO2 + D-glucuronate + Sitagliptin | cytosol | - | 1005494.3.2157_56.peg or 1005494.3.2158_56.peg | -
S-4-Hydroxywarfarin Glucuronate beta-glucuronidase | S-4-Hydroxywarfarin Glucuronate + H2O => S-4-Hydroxywarfarin + D-glucuronate + 2 H+ | cytosol | - | 1005494.3.2157_56.peg or 1005494.3.2158_56.peg | -
S-6-Hydroxywarfarin Glucuronate beta-glucuronidase | S-6-Hydroxywarfarin Glucuronate + H2O => S-6-Hydroxywarfarin + D-glucuronate + 2 H+ | cytosol | - | 1005494.3.2157_56.peg or 1005494.3.2158_56.peg | -
N-(2-Methyl-3-Chlorophenyl)-Anthranilic Acid beta-glucuronidase | H2O + N-(2-Methyl-3-Chlorophenyl)-Anthranilic Acid => D-glucuronate + H+ + Tolfenamic Acid | cytosol | - | 1005494.3.2157_56.peg or 1005494.3.2158_56.peg | -
Troglitazone Glucuronide beta-glucuronidase | H2O + Troglitazone Glucuronide => D-glucuronate + Troglitazone | cytosol | - | 1005494.3.2157_56.peg or 1005494.3.2158_56.peg | -
NAD(P) transhydrogenase, periplasmatic | 2 H+ [periplasm] + NADH [cytosol] + NADP+ [cytosol] => 2 H+ [cytosol] + NAD+ [cytosol] + NADPH [cytosol] | several | 1.6.1.1 | - | -
N-(2-Hydroxymethyl-3-Chlorophenyl)-Anthranilic Acid beta-glucuronidase | H2O + N-(2-Hydroxymethyl-3-Chlorophenyl)-Anthranilic Acid => D-glucuronate + H+ + Tolfenamic Acid 2 | cytosol | - | 1005494.3.2157_56.peg or 1005494.3.2158_56.peg | -
N-(2-Hydroxymethyl-3-Chloro-4-Hydroxyphenyl)-Anthranilic Acid beta-glucuronidase | H2O + N-(2-Hydroxymethyl-3-Chloro-4-Hydroxyphenyl)-Anthranilic Acid => D-glucuronate + H+ + Tolfenamic Acid 2A | cytosol | - | 1005494.3.2157_56.peg or 1005494.3.2158_56.peg | -
N-(2-Formyl-3-Chlorophenyl) Anthranilic Acid beta-glucuronidase | H2O + N-(2-Formyl-3-Chlorophenyl) Anthranilic Acid => D-glucuronate + H+ + Tolfenamic Acid 3 | cytosol | - | 1005494.3.2157_56.peg or 1005494.3.2158_56.peg | -
Tolfenamic Acid M4A beta-glucuronidase | H2O + Tolfenamic Acid M4A => D-glucuronate + H+ + Tolfenamic Acid 1A | cytosol | - | 1005494.3.2157_56.peg or 1005494.3.2158_56.peg | -
N-(2-Methyl-3- Chloro-4-Hydroxyphenyl)-Anthranilic Acid beta-glucuronidase | H2O + N-(2-Methyl-3- Chloro-4-Hydroxyphenyl)-Anthranilic Acid => D-glucuronate + H+ + Tolfenamic Acid 1A | cytosol | - | 1005494.3.2157_56.peg or 1005494.3.2158_56.peg | -
Tolfenamic Acid M5A beta-glucuronidase | H2O + Tolfenamic Acid M5A => D-glucuronate + Tolfenamic Acid 1B | cytosol | - | 1005494.3.2157_56.peg or 1005494.3.2158_56.peg | -
Tolfenamic Acid M5B beta-glucuronidase | H2O + Tolfenamic Acid M5B => D-glucuronate + N-(2-Methyl-3-Chloro-5-Hydroxyphenyl)-Anthranilic Acid | cytosol | - | 1005494.3.2157_56.peg or 1005494.3.2158_56.peg | -
N-(2-Methyl-3-Chloro-5-Hydroxyphenyl)-Anthranilic Acid beta-glucuronidase | H2O + N-(2-Methyl-3-Chloro-5-Hydroxyphenyl)-Anthranilic Acid => D-glucuronate + H+ + Tolfenamic Acid 1B | cytosol | - | 1005494.3.2157_56.peg or 1005494.3.2158_56.peg | -
N-(2-Carboxy-3-Chlorophenyl)-Anthranilic Acid beta-glucuronidase | H2O + N-(2-Carboxy-3-Chlorophenyl)-Anthranilic Acid => D-glucuronate + H+ + Tolfenamic Acid 4 | cytosol | - | 1005494.3.2157_56.peg or 1005494.3.2158_56.peg | -
N-(2-Methyl-3-Chloro-4-Metoxyphenyl)-Anthranilic Acid beta-glucuronidase | H2O + N-(2-Methyl-3-Chloro-4-Metoxyphenyl)-Anthranilic Acid => D-glucuronate + H+ + Tolfenamic Acid 1X | cytosol | - | 1005494.3.2157_56.peg or 1005494.3.2158_56.peg | -
Telmisartan Glucuronide beta-glucuronidase | H2O + Telmisartan Glucuronide => D-glucuronate + H+ + Telmisartan | cytosol | - | 1005494.3.2157_56.peg or 1005494.3.2158_56.peg | -
Tolcapone N-Acetyl Amino Glucuronide beta-glucuronidase | H2O + Tolcapone N-Acetyl Amino Glucuronide => D-glucuronate + Tolcapone N-Acetyl Amino Metabolite | cytosol | - | 1005494.3.2157_56.peg or 1005494.3.2158_56.peg | -
Tolcapone Amine Glucuronide beta-glucuronidase | H2O + Tolcapone Amine Glucuronide => D-glucuronate + Tolcapone Amine Derivative | cytosol | - | 1005494.3.2157_56.peg or 1005494.3.2158_56.peg | -
Tolcapone 3-Beta-D-Glucuronide beta-glucuronidase | H2O + Tolcapone 3-Beta-D-Glucuronide => D-glucuronate + Tolcapone | cytosol | - | 1005494.3.2157_56.peg or 1005494.3.2158_56.peg | -
Tempol 1-O-Glucuronide And 4-O-Glucoside beta-glucuronidase | H2O + Tempol 1-O-Glucuronide And 4-O-Glucoside => D-glucuronate + H+ + Tempol 4-O-Glucoside | cytosol | - | 1005494.3.2157_56.peg or 1005494.3.2158_56.peg | -
Tempol 4-O-Glucuronide beta-glucuronidase | H2O + Tempol 4-O-Glucuronide => D-glucuronate + H+ + Tempol Hydroxylamine | cytosol | - | 1005494.3.2157_56.peg or 1005494.3.2158_56.peg | -
thiomethyl-sulphoxide-acetaminophen-glucuronide beta-glucuronidase | H2O + thiomethyl-sulphoxide-acetaminophen-glucuronide => D-glucuronate + thiomethyl-sulphoxide-conjugate-acetaminophen | cytosol | - | 1005494.3.2157_56.peg or 1005494.3.2158_56.peg | -
Eltrombopag M3 (Glucuronide Conjugate) beta-glucuronidase | 2 S-Adenosyl-L-homocysteine + Eltrombopag M3 (Glucuronide Conjugate) + 4 H+ + 2 NADH => 2 S-Adenosyl-L-methionine + D-glucuronate + 2 NAD+ + Sb-611855 (Intermediate Of M3) | cytosol | - | 1005494.3.2157_56.peg or 1005494.3.2158_56.peg | -
glucuronide-conjugate of 3-methoxy-acetaminophen beta-glucuronidase | S-Adenosyl-L-methionine + glucuronide-conjugate of 3-methoxy-acetaminophen + H2O => 3-methoxy-acetaminophen + S-Adenosyl-L-homocysteine + D-glucuronate + H+ | cytosol | - | 1005494.3.2157_56.peg or 1005494.3.2158_56.peg | -

Genes: 1005494.3.2157_56.peg, 1005494.3.2158_56.peg, 1005494.3.1964_48.peg, 1005494.3.488.peg